KBase model GCF_000092985.1: Exchange and demand reactions
Organism: Nocardiopsis dassonvillei subsp. dassonvillei DSM 43111
100 reactions.

Boundary reactions, extracellular space, leaves the system: Gly-Gln; ARSENOBETAINE; Amylotriose; BET; Gly-Cys; GABA; Cytosine; D-Mannitol; L-methionine R-oxide; Gly-Met; Taurine; Spermidine; Maltohexaose; gly-asp-L; Vitamin B12; N-Acetyl-D-glucosamine; L-Alanine; Butyro-betaine; Gly-Phe; Thyminose; Thiamin; D-Methionine; Sorbitol; Hg2+; Sucrose; Maltose; Nitrite; Ala-His; Uracil; Ursin; Cys-Gly; Ala-Gln; L-Valine; Cd2+; BIOT; LACT; L-alanylglycine; Cbl; Ala-Leu; L-Methionine S-oxide; L-Glutamate; GLUM; L-Arabinose; Pb; L-Methionine; Allantoin; CO2; Vitamin B12r; Gly-Tyr; ala-L-asp-L; Gly-Leu; ala-L-glu-L; L-Lysine; Nitrate; Ferrichrome; gly-glu-L; met-L-ala-L; L-Leucine; 4-Hydroxy-benzylalcohol; D-Ribose; gly-pro-L; Glycerol; TRHL; Putrescine; L-Proline; 2-keto-3-deoxygluconate; Glycine; Salicin; L-Isoleucine; Dulcose; D-Mannose; L-Lactate; XAN; HYXN; Choline; ala-L-Thr-L; crotonobetaine; Fe(III)dicitrate; gly-asn-L; Citrate; D-Fructose.
Boundary reactions, extracellular space, both ways: Ca2+; O2; H+; Sulfate; Cl-; Mn2+; fe3; K+; Co2+; Phosphate; Cu2+; Zn2+; Mg; D-Glucose; NH3; Na+; H2O.
Boundary reactions, cytosol, leaves the system: Biomass; S-Adenosyl-4-methylthio-2-oxobutanoate.